Lactobacillus paralimentarius strain KACC 16343 (Tjmoutinho/Lactobacillus): Reactions with no subsystem (part 2 of 2)
Organism: Companilactobacillus paralimentarius
260 reactions and 225 genes.

126. NAD kinase (dTTP), EC 2.7.1.23
   NAD + TTP <=> NADP + H+ + dTDP  (cytosol)
   Genes: 83526_._4_._peg_._1285

127. methionyl aminopeptidase
   H2O + gly-pro-L => Glycine + L-Proline  (cytosol)
   Genes: 83526_._4_._peg_._1177 or 83526_._4_._peg_._433

128. FACOAL150(anteiso), EC 6.2.1.3
   ATP + CoA + fa4 => PPi + AMP + fa4coa  (cytosol)
   Genes: 83526_._4_._peg_._1951 or 83526_._4_._peg_._1960

129. isotetradecanoyl-phosphatidate cytidylyltransferase, EC 2.7.7.41
   CTP + 1,2-diisotetradecanoyl-sn-glycerol 3-phosphate <=> PPi + H+ + CDP-1,2-diisotetradecanoylglycerol  (cytosol)
   Genes: 83526_._4_._peg_._2674

130. lactate oxidation, EC 1.1.2.3
   L-Lactate + Ubiquinone-8 => Pyruvate + Ubiquinol-8  (cytosol)
   Genes: 83526_._4_._peg_._646 or 83526_._4_._peg_._844

131. 2-Acetolactate pyruvate-lyase (carboxylating), EC 2.2.1.6
   TPP + ALCTT <=> Pyruvate + 2-Hydroxyethyl-ThPP  (cytosol)
   Genes: 83526_._4_._peg_._2129

132. Citramalyl-CoA hydro-lyase, EC 4.2.1.56
   Citramalyl-CoA <=> H2O + Itaconyl-CoA  (cytosol)
   Genes: 83526_._4_._peg_._1421

133. Biuret amidohydrolase, EC 3.5.1.84
   H2O + H+ + Biuret <=> CO2 + NH3 + Urea  (cytosol)
   Genes: 83526_._4_._peg_._2138 or 83526_._4_._peg_._529

134. isopentadecanoyl-lipoteichoic acid synthesis (n=24), unlinked, D-alanine substituted
   24 ATP + 24 D-Alanine + Isopentadecanoyllipoteichoic acid (n=24), linked, unsubstituted => 24 PPi + 24 AMP + 48 H+ + Isopentadecanoyllipoteichoic acid (n=24), linked, D-alanine substituted  (cytosol)
   Genes: 83526_._4_._peg_._748

135. Undecaprenyl-diphospho-N-acetylmuramoyl-(N-acetylglucosamine)-, EC 6.3.1.2
   ATP + NH3 + Undecaprenyl-diphospho-N-acetylmuramoyl-(N-acetylglucosamine)-L-alanyl-D-glutamyl-L-lysyl-D-alanyl-D-alanine => ADP + Phosphate + H+ + Undecaprenyl-diphospho-N-acetylmuramoyl-(N-acetylglucosamine)-L-alanyl-D-glutaminyl-L-lysyl-D-alanyl-D-alanine  (cytosol)
   Genes: 83526_._4_._peg_._2403

136. guanylate kinase (GMP:dATP)
   H+ + dATP + GMP <=> GDP + dADP  (cytosol)
   Genes: 83526_._4_._peg_._2505

137. rxn03282, EC 1.1.1.1
   NAD + 5beta-Cholestane-3alpha,7alpha,26-triol <=> NADH + H+ + 3alpha,7alpha-Dihydroxy-5beta-cholestan-26-al  (cytosol)
   Genes: 83526_._4_._peg_._1720 or 83526_._4_._peg_._1787 or 83526_._4_._peg_._2252 or 83526_._4_._peg_._2608 or 83526_._4_._peg_._304 or 83526_._4_._peg_._411

138. Isomaltose 6-alpha-D-glucanohydrolase, EC 3.2.1.10
   H2O + Brachiose => 2 D-Glucose  (cytosol)
   Genes: 83526_._4_._peg_._1366 or 83526_._4_._peg_._137 or 83526_._4_._peg_._1529 or 83526_._4_._peg_._48

139. RNA transcription
   => RNA transcription  (cytosol)
   Genes: 83526_._4_._peg_._1458 and 83526_._4_._peg_._1459 and 83526_._4_._peg_._1635 and 83526_._4_._peg_._213 and 83526_._4_._peg_._2523 and 83526_._4_._peg_._2669 and 83526_._4_._peg_._860 and 83526_._4_._peg_._861 and 83526_._4_._peg_._895

140. N-Methylhexanamide amidohydrolase, EC 3.5.1.39
   H2O + N-Methylhexanamide <=> Methanamine + Hexanoate  (cytosol)
   Genes: 83526_._4_._peg_._1300

141. CDP-diacylglycerol synthetase (n-C12:0), EC 2.7.7.41
   CTP + 1,2-didodecanoyl-sn-glycerol 3-phosphate <=> PPi + H+ + CDP-1,2-didodecanoylglycerol  (cytosol)
   Genes: 83526_._4_._peg_._2674

142. alpha-D-Hexose 1-phosphate 1,6-phosphomutase, EC 5.4.2.2
   alpha-D-Hexose 1-phosphate <=> alpha-D-Hexose 6-phosphate  (cytosol)
   Genes: 83526_._4_._peg_._58

143. Acetyl-CoA:maltose O-acetyltransferase, EC 2.3.1.79
   Acetyl-CoA + Maltose => CoA + Acetyl-maltose  (cytosol)
   Genes: 83526_._4_._peg_._1922

144. isotetradecanoyl-lipoteichoic acid synthesis (n=24), unlinked, D-alanine substituted
   24 ATP + 24 D-Alanine + Isotetradecanoyllipoteichoic acid (n=24), linked, unsubstituted => 24 PPi + 24 AMP + 48 H+ + Isotetradecanoyllipoteichoic acid (n=24), linked, D-alanine substituted  (cytosol)
   Genes: 83526_._4_._peg_._748

145. aminopeptidase, EC 3.4.13.18
   H2O + Ala-Leu => L-Alanine + L-Leucine  (cytosol)
   Genes: 83526_._4_._peg_._1177 or 83526_._4_._peg_._433

146. 3-Hydroxy-L-glutamate 1-carboxy-lyase, EC 4.1.1.16
   H+ + 3-Hydroxy-L-glutamate <=> CO2 + GABOB  (cytosol)
   Genes: 83526_._4_._peg_._2579

147. Secondary_alcohol:NAD+ oxidoreductase, EC 1.1.1.1
   NAD + Secondary alcohol <=> NADH + H+ + Ketone  (cytosol)
   Genes: 83526_._4_._peg_._1720 or 83526_._4_._peg_._1787 or 83526_._4_._peg_._2252 or 83526_._4_._peg_._2608 or 83526_._4_._peg_._304 or 83526_._4_._peg_._411

148. myristoyl-lipoteichoic acid synthesis (n=24), linked, glucose substituted, EC 2.4.1.52
   24 UDP-glucose + Myristoyllipoteichoic acid (n=24), linked, unsubstituted <=> 24 UDP + Myristoyllipoteichoic acid (n=24), linked, glucose substituted  (cytosol)
   Genes: 83526_._4_._peg_._1117

149. FACOAL170(anteiso), EC 6.2.1.3
   ATP + CoA + fa12 => PPi + AMP + fa12coa  (cytosol)
   Genes: 83526_._4_._peg_._1951 or 83526_._4_._peg_._1960

150. Protein biosynthesis
   => Protein biosynthesis  (cytosol)
   Genes: (83526_._4_._peg_._2286 or 83526_._4_._peg_._2494) and (83526_._4_._peg_._2434 or 83526_._4_._peg_._2470) and (83526_._4_._peg_._2475 or 83526_._4_._peg_._916 or 83526_._4_._peg_._975) and (83526_._4_._peg_._882 or 83526_._4_._peg_._917) and 83526_._4_._peg_._1035 and 83526_._4_._peg_._1099 and 83526_._4_._peg_._1143 and 83526_._4_._peg_._1144 and 83526_._4_._peg_._1636 and 83526_._4_._peg_._1643 and 83526_._4_._peg_._1645 and 83526_._4_._peg_._1650 and 83526_._4_._peg_._194 and 83526_._4_._peg_._195 and 83526_._4_._peg_._202 and 83526_._4_._peg_._208 and 83526_._4_._peg_._209 and 83526_._4_._peg_._2389 and 83526_._4_._peg_._2416 and 83526_._4_._peg_._2443 and 83526_._4_._peg_._2450 and 83526_._4_._peg_._2451 and 83526_._4_._peg_._2469 and 83526_._4_._peg_._2492 and 83526_._4_._peg_._2508 and 83526_._4_._peg_._2517 and 83526_._4_._peg_._2528 and 83526_._4_._peg_._2531 and 83526_._4_._peg_._2582 and 83526_._4_._peg_._2679 and 83526_._4_._peg_._502 and 83526_._4_._peg_._510 and 83526_._4_._peg_._511 and 83526_._4_._peg_._544 and 83526_._4_._peg_._568 and 83526_._4_._peg_._572 and 83526_._4_._peg_._804 and 83526_._4_._peg_._816 and 83526_._4_._peg_._835 and 83526_._4_._peg_._851 and 83526_._4_._peg_._856 and 83526_._4_._peg_._864 and 83526_._4_._peg_._865 and 83526_._4_._peg_._868 and 83526_._4_._peg_._869 and 83526_._4_._peg_._870 and 83526_._4_._peg_._871 and 83526_._4_._peg_._872 and 83526_._4_._peg_._873 and 83526_._4_._peg_._874 and 83526_._4_._peg_._875 and 83526_._4_._peg_._876 and 83526_._4_._peg_._877 and 83526_._4_._peg_._878 and 83526_._4_._peg_._879 and 83526_._4_._peg_._880 and 83526_._4_._peg_._881 and 83526_._4_._peg_._883 and 83526_._4_._peg_._884 and 83526_._4_._peg_._885 and 83526_._4_._peg_._886 and 83526_._4_._peg_._887 and 83526_._4_._peg_._888 and 83526_._4_._peg_._892 and 83526_._4_._peg_._893 and 83526_._4_._peg_._894 and 83526_._4_._peg_._896 and 83526_._4_._peg_._901 and 83526_._4_._peg_._902 and 83526_._4_._peg_._970 and 83526_._4_._peg_._971 and 83526_._4_._peg_._979 and 83526_._4_._peg_._980

151. CDP-diacylglycerol synthetase (n-C16:1), EC 2.7.7.41
   CTP + 1,2-dihexadec-9-enoyl-sn-glycerol 3-phosphate <=> PPi + H+ + CDP-1,2-dihexadec-9-enoylglycerol  (cytosol)
   Genes: 83526_._4_._peg_._2674

152. anteisopentadecanoyl-phosphatidate cytidylyltransferase, EC 2.7.7.41
   CTP + 1,2-dianteisopentadecanoyl-sn-glycerol 3-phosphate <=> PPi + H+ + CDP-1,2-dianteisopentadecanoylglycerol  (cytosol)
   Genes: 83526_._4_._peg_._2674

153. palmitoyl-lipoteichoic acid synthesis (n=24), unlinked, D-alanine substituted
   24 ATP + 24 D-Alanine + Palmitoyllipoteichoic acid (n=24), linked, unsubstituted => 24 PPi + 24 AMP + 48 H+ + Palmitoyllipoteichoic acid (n=24), linked, D-alanine substituted  (cytosol)
   Genes: 83526_._4_._peg_._748

154. isohexadecanoyl-lipoteichoic acid synthesis (n=24), unlinked, D-alanine substituted
   24 ATP + 24 D-Alanine + Isohexadecanoyllipoteichoic acid (n=24), linked, unsubstituted => 24 PPi + 24 AMP + 48 H+ + Isohexadecanoyllipoteichoic acid (n=24), linked, D-alanine substituted  (cytosol)
   Genes: 83526_._4_._peg_._748

155. fatty-acid--CoA ligase (hexadecenoate), peroxisomal
   ATP + CoA + hexadecenoate => PPi + AMP + Hexadecenoyl-CoA  (cytosol)
   Genes: 83526_._4_._peg_._1951 or 83526_._4_._peg_._1960

156. Maltodextrin glucosidase (dextrin)
   5 H2O + Dextrin => 6 D-Glucose  (cytosol)
   Genes: 83526_._4_._peg_._1366 or 83526_._4_._peg_._137 or 83526_._4_._peg_._1529 or 83526_._4_._peg_._48

157. anteisopentadecanoyl-lipoteichoic acid synthesis (n=24), linked, glucose substituted, EC 2.4.1.52
   24 UDP-glucose + Anteisopentadecanoyllipoteichoic acid (n=24), linked, unsubstituted <=> 24 UDP + Anteisopentadecanoyllipoteichoic acid (n=24), linked, glucose substituted  (cytosol)
   Genes: 83526_._4_._peg_._1117

158. UDPglucosamine 4-epimerase, EC 5.1.3.16
   UDP-glucosamine <=> UDP-galactosamine  (cytosol)
   Genes: 83526_._4_._peg_._2655

159. Arbutin 6-phosphate glucohydrolase, EC 3.2.1.86
   H2O + Arbutin-6P <=> D-glucose-6-phosphate + Quinol  (cytosol)
   Genes: 83526_._4_._peg_._17 or 83526_._4_._peg_._1762 or 83526_._4_._peg_._1938 or 83526_._4_._peg_._1948 or 83526_._4_._peg_._1978 or 83526_._4_._peg_._244 or 83526_._4_._peg_._255 or 83526_._4_._peg_._266 or 83526_._4_._peg_._38 or 83526_._4_._peg_._481 or 83526_._4_._peg_._482 or 83526_._4_._peg_._681 or 83526_._4_._peg_._69 or 83526_._4_._peg_._690 or 83526_._4_._peg_._760 or 83526_._4_._peg_._903

160. trehalose 6-phosphate:phosphate b-D-glucosyltransferase, EC 2.4.1.216
   Phosphate + Trehalose 6-phosphate <=> D-glucose-6-phosphate + beta-D-Glucose 1-phosphate  (cytosol)
   Genes: 83526_._4_._peg_._2345 or 83526_._4_._peg_._676

161. 6-phospho-beta-glucosidase
   H2O + Salicin-6P => D-glucose-6-phosphate + Saligenin  (cytosol)
   Genes: 83526_._4_._peg_._17 or 83526_._4_._peg_._1762 or 83526_._4_._peg_._1938 or 83526_._4_._peg_._1948 or 83526_._4_._peg_._1978 or 83526_._4_._peg_._244 or 83526_._4_._peg_._255 or 83526_._4_._peg_._266 or 83526_._4_._peg_._38 or 83526_._4_._peg_._481 or 83526_._4_._peg_._482 or 83526_._4_._peg_._681 or 83526_._4_._peg_._69 or 83526_._4_._peg_._690 or 83526_._4_._peg_._760 or 83526_._4_._peg_._903

162. ATP:erythritol 4-phosphotransferase, EC 2.7.1.27
   ATP + Phycite <=> ADP + D-Erythritol 4-phosphate  (cytosol)
   Genes: 83526_._4_._peg_._1111 or 83526_._4_._peg_._1112 or 83526_._4_._peg_._764

163. rxn04132
   H2O + 5-Hydroxyisourate => CO2 + H+ + (R)-Allantoin  (cytosol)

164. L-Lactate dehydrogenase (menaquinone), EC 1.1.2.3
   L-Lactate + Menaquinone 8 => Pyruvate + Menaquinol 8  (cytosol)
   Genes: 83526_._4_._peg_._646 or 83526_._4_._peg_._844

165. anteisopentadecanoyl-lipoteichoic acid synthesis (n=24), unlinked, D-alanine substituted
   24 ATP + 24 D-Alanine + Anteisopentadecanoyllipoteichoic acid (n=24), linked, unsubstituted => 24 PPi + 24 AMP + 47 H+ + Anteisopentadecanoyllipoteichoic acid (n=24), linked, D-alanine substituted  (cytosol)
   Genes: 83526_._4_._peg_._748

166. Se-Adenosylselenohomocysteine hydrolase, EC 3.3.1.1
   H2O + Se-Adenosylselenohomocysteine <=> Adenosine + Selenohomocysteine  (cytosol)
   Genes: 83526_._4_._peg_._1975

167. ATP:protein-L-histidine N(pi)-phosphotransferase, EC 2.7.13.1
   ATP + Protein histidine <=> ADP + H+ + Protein N-pros-phosphohistidine  (cytosol)
   Genes: 83526_._4_._peg_._1609 or 83526_._4_._peg_._2250 or 83526_._4_._peg_._2576 or 83526_._4_._peg_._2586

168. FACOAL140(ISO), EC 6.2.1.3
   ATP + CoA + fa1 => PPi + AMP + fa1coa  (cytosol)
   Genes: 83526_._4_._peg_._1951 or 83526_._4_._peg_._1960

169. isotetradecanoyl-lipoteichoic acid synthesis (n=24), linked, glucose substituted, EC 2.4.1.52
   24 UDP-glucose + Isotetradecanoyllipoteichoic acid (n=24), linked, unsubstituted <=> 24 UDP + Isotetradecanoyllipoteichoic acid (n=24), linked, glucose substituted  (cytosol)
   Genes: 83526_._4_._peg_._1117

170. CDP-diacylglycerol synthetase (n-C18:1), EC 2.7.7.41
   CTP + 1,2-dioctadec-11-enoyl-sn-glycerol 3-phosphate <=> PPi + H+ + CDP-1,2-dioctadec-11-enoylglycerol  (cytosol)
   Genes: 83526_._4_._peg_._2674

171. rxn06750, EC 2.4.99.8
   CMP-N-acetylneuraminate + GM2 <=> CMP + H+ + GD2  (cytosol)
   Genes: 83526_._4_._peg_._2501

172. malonate carboxy-lyase (biotin-independent/biotin-dependent), EC 4.1.1.88, 4.1.1.89
   H+ + Malonate => CO2 + Acetate  (cytosol)
   Genes: 83526_._4_._peg_._1339 and 83526_._4_._peg_._1342 and 83526_._4_._peg_._1342

173. CDP-diacylglycerol synthetase (n-C16:0), EC 2.7.7.41
   CTP + 1,2-dihexadecanoyl-sn-glycerol 3-phosphate <=> PPi + H+ + CDP-1,2-dihexadecanoylglycerol  (cytosol)
   Genes: 83526_._4_._peg_._2674

174. [Protein]-L-serine epimerase, EC 5.1.1.16
   Protein serine <=> [Protein]-D-serine  (cytosol)
   Genes: 83526_._4_._peg_._1043

175. FACOAL170(ISO), EC 6.2.1.3
   ATP + CoA + fa11 => PPi + AMP + fa11coa  (cytosol)
   Genes: 83526_._4_._peg_._1951 or 83526_._4_._peg_._1960

176. CMP-N-acetylneuraminate:alpha-N-acetylneuraminyl-2,3-beta-D-galactoside alpha-2,8-N-acetylneuraminyltransferase, EC 2.4.99.8
   CMP-N-acetylneuraminate + alpha-N-Acetylneuraminyl-2,3-beta-D-galactosyl-R <=> CMP + H+ + alpha-N-Acetylneuraminyl-2,8-alpha-N-acetylneuraminyl-2,3-beta-D- galactosyl-R  (cytosol)
   Genes: 83526_._4_._peg_._2501

177. S-Methyl-3-phospho-1-thio-D-glycerate phosphohydrolase, EC 3.1.3.14
   H2O + S-Methyl-3-phospho-1-thio-D-glycerate <=> Phosphate + H+ + S-Methyl-1-thio-D-glycerate  (cytosol)
   Genes: 83526_._4_._peg_._685

178. isohexadecanoyl-lipoteichoic acid synthesis (n=24), linked, glucose substituted, EC 2.4.1.52
   24 UDP-glucose + Isohexadecanoyllipoteichoic acid (n=24), linked, unsubstituted <=> 24 UDP + Isohexadecanoyllipoteichoic acid (n=24), linked, glucose substituted  (cytosol)
   Genes: 83526_._4_._peg_._1117

179. Lysolecithin 2,3-acylmutase, EC 5.4.1.1
   3-Lysolecithin <=> 2-Lysolecithin  (cytosol)
   Genes: 83526_._4_._peg_._1325 or 83526_._4_._peg_._2234

180. FACOAL150(ISO), EC 6.2.1.3
   ATP + CoA + fa3 => PPi + AMP + fa3coa  (cytosol)
   Genes: 83526_._4_._peg_._1951 or 83526_._4_._peg_._1960

181. isopentadecanoyl-phosphatidate cytidylyltransferase, EC 2.7.7.41
   CTP + 1,2-diisopentadecanoyl-sn-glycerol 3-phosphate <=> PPi + H+ + CDP-1,2-diisopentadecanoylglycerol  (cytosol)
   Genes: 83526_._4_._peg_._2674

182. Dihydrolipoamide:NAD+ oxidoreductase, EC 1.8.1.4
   NAD + Dihydrolipoamide <=> NADH + H+ + Lipoamide  (cytosol)
   Genes: 83526_._4_._peg_._524

183. 2-oxoglutarate:[dihydrolipoyllysine-residue succinyltransferase]-lipoyllysine 2-oxidoreductase (decarboxylating, acceptor-succinylating), EC 1.2.4.2
   2-Oxoglutarate + H+ + Lipoamide <=> CO2 + S-Succinyldihydrolipoamide  (cytosol)
   Genes: 83526_._4_._peg_._2061

184. 6-phospho-beta-D-glucosyl-(1->4)-D-glucose 6-phosphoglucohydrolase, EC 3.2.1.86
   H2O + cellobiose 6-phoshate => D-Glucose + D-glucose-6-phosphate  (cytosol)
   Genes: (83526_._4_._peg_._17 or 83526_._4_._peg_._1762 or 83526_._4_._peg_._1938 or 83526_._4_._peg_._1948 or 83526_._4_._peg_._1978 or 83526_._4_._peg_._244 or 83526_._4_._peg_._255 or 83526_._4_._peg_._266 or 83526_._4_._peg_._38 or 83526_._4_._peg_._481 or 83526_._4_._peg_._482 or 83526_._4_._peg_._681 or 83526_._4_._peg_._69 or 83526_._4_._peg_._690 or 83526_._4_._peg_._760 or 83526_._4_._peg_._903) or (83526_._4_._peg_._17 or 83526_._4_._peg_._1762 or 83526_._4_._peg_._1938 or 83526_._4_._peg_._1948 or 83526_._4_._peg_._1978 or 83526_._4_._peg_._244 or 83526_._4_._peg_._255 or 83526_._4_._peg_._266 or 83526_._4_._peg_._38 or 83526_._4_._peg_._481 or 83526_._4_._peg_._482 or 83526_._4_._peg_._681 or 83526_._4_._peg_._69 or 83526_._4_._peg_._690 or 83526_._4_._peg_._760 or 83526_._4_._peg_._903)

185. Undecaprenyl-diphospho-N-acetylmuramoyl-(N-acetylglucosamine)-, EC 6.3.1.2
   ATP + NH3 + Undecaprenyl-diphospho-N-acetylmuramoyl--N-acetylglucosamine-L-ala-D-glu-meso-2-6-diaminopimeloyl-D-ala-D-ala => ADP + Phosphate + H+ + Undecaprenyl-diphospho-N-acetylmuramoyl-(N-acetylglucosamine)-L-alanyl-D-glutaminyl-meso-2,6-diaminopimeloyl-D-alanyl-D-alanine  (cytosol)
   Genes: 83526_._4_._peg_._2403

186. adenylate kinase (Inorganic triphosphate)
   AMP + Triphosphate <=> ADP + PPi  (cytosol)
   Genes: 83526_._4_._peg_._890

187. rxn04133
   H2O + 5-Hydroxyisourate => CO2 + H+ + Allantoin  (cytosol)

188. hydrogen peroxide reductase (thioredoxin), EC 1.11.1.-
   H2O2 + trdrd => 2 H2O + trdox  (cytosol)
   Genes: Thioredoxin

189. CDP-diacylglycerol synthetase (n-C14:0), EC 2.7.7.41
   CTP + 1,2-ditetradecanoyl-sn-glycerol 3-phosphate <=> PPi + H+ + CDP-1,2-ditetradecanoylglycerol  (cytosol)
   Genes: 83526_._4_._peg_._2674

190. fatty-acid--CoA ligase (octadecenoate)
   ATP + CoA + octadecenoate => PPi + AMP + Octadecenoyl-CoA  (cytosol)
   Genes: 83526_._4_._peg_._1951 or 83526_._4_._peg_._1960

191. 2-dehydropantoate formaldehyde-lyase (3-methyl-2-oxobutanoate-forming), EC 2.1.2.11, 4.1.2.12
   2-Dehydropantoate <=> Formaldehyde + 3-Methyl-2-oxobutanoate  (cytosol)
   Genes: 83526_._4_._peg_._2684

192. formaldehyde:NAD+ oxidoreductase (mycothiol-formylating), EC 1.2.1.-, 1.2.1.66
   NAD + Formaldehyde + Mycothiol <=> NADH + H+ + S-Formylmycothiol  (cytosol)
   Genes: 83526_._4_._peg_._2381

193. rxn11584, EC 3.1.8.1
   H2O + Aryl dialkyl phosphate <=> H+ + Phenol + Dialkyl phosphate  (cytosol)
   Genes: 83526_._4_._peg_._930

194. TECA4S
   H2O + 30 UDP-glucose + 30 UDP-N-acetyl-D-galactosamine => 30 UDP + 30 H+ + 30 UMP + tcam  (cytosol)

195. trans-hexaprenyltranstransferase, EC 2.5.1.-, 2.5.1.30
   Isopentenyldiphosphate + all-trans-Hexaprenyl diphosphate => PPi + H+ + all-trans-Heptaprenyl diphosphate  (cytosol)

196. rxn12008, EC 2.5.1.-
   Isopentenyldiphosphate + all-trans-Heptaprenyl diphosphate => PPi + H+ + Farnesylfarnesylgeraniol  (cytosol)

197. 2-octaprenyl-6-methoxyphenol hydroxylase
   O2 + 2-Octaprenyl-6-methoxyphenol => H2O + 2-Octaprenyl-6-methoxy-1,4-benzoquinone  (cytosol)

198. CDP-glycerol:poly(glycerophosphate) glycerophosphotransferase, EC 2.7.8.12
   45 CDPglycerol + N-Acetyl-beta-D-mannosaminyl-1,4-N-acetyl-D- glucosaminyldiphosphoundecaprenol => 45 CMP + 45 H+ + Prenol-45n teichoic acid  (cytosol)

199. Poly(glycerol-phosphate) alpha-glucosyltransferase, EC 2.4.1.52
   45 UDP-glucose + Prenol-45n teichoic acid <=> 45 UDP + Prenol-45n teichoic acid-glucose substituted  (cytosol)
   Genes: 83526_._4_._peg_._1117

200. D-alanine-poly(phosphoribitol) ligase, EC 6.1.1.13
   45 ATP + 45 D-Alanine + Prenol-45n teichoic acid => 45 PPi + 45 AMP + 90 H+ + Prenol-45n teichoic acid-alanine substituted  (cytosol)
   Genes: 83526_._4_._peg_._745 and 83526_._4_._peg_._746 and 83526_._4_._peg_._748

201. 2-octaprenylphenol hydroxylase
   O2 + 2 2-Octaprenylphenol => 2 2-Octaprenyl-6-hydroxyphenol  (cytosol)

202. Lysophospholipase L1 (2-acylglycerophosphoglycerol, n-C18:0) (periplasm), EC 3.1.1.5
   H+ + ocdca + Glycerophosphoglycerol => H2O + 1-Acyl-sn-glycero-3-phosphoglycerol octadecanoyl  (cytosol)

203. Phospholipase A2 (phosphatidylglycerol, n-C18:0) (periplasm), EC 3.1.1.4
   H+ + ocdca + 1-Acyl-sn-glycero-3-phosphoglycerol octadecanoyl => H2O + Phosphatidylglycerol dioctadecanoyl  (cytosol)

204. stearoyl-cardiolipin synthase
   2 Phosphatidylglycerol dioctadecanoyl => Glycerol + Stearoylcardiolipin (B. subtilis)  (cytosol)

205. S-Adenosyl-L-methionine:unsaturated-phospholipid methyltransferase (methenylating), EC 2.1.1.16
   S-Adenosyl-L-methionine + Phospholipid olefinic fatty acid <=> S-Adenosyl-homocysteine + H+ + Phospholipid methylene fatty acid  (cytosol)
   Genes: 83526_._4_._peg_._1410

206. S-adenosylmethione:2-demthylmenaquinone methyltransferase (menaquinone 7)
   S-Adenosyl-homocysteine + H+ + Menaquinone 7 => S-Adenosyl-L-methionine + 2dmmq7  (cytosol)

207. 1,4-dihydroxy-2-naphthoate octaprenyltransferase
   NADH + CO2 + PPi + H+ + 2dmmq7 => NAD + 1-4-Dihydroxy-2-naphthoate + all-trans-Heptaprenyl diphosphate  (cytosol)

208. 3-methylbutanoyl-CoA:[acyl-carrier-protein] transferase, EC 2.3.1.0
   Isovaleryl-CoA + ACP => CoA + H+ + isovaleryl-ACP  (cytosol)

209. 3-methylbutanoyl-ACP:malonyl-[acyl-carrier-protein] C-acyltransferase (decarboxylating), EC 2.3.1.0
   Malonyl-acyl-carrierprotein- + isovaleryl-ACP => CO2 + ACP + 5-methyl-3-oxo-hexanoyl-ACP  (cytosol)

210. 2-methylbutanoyl-CoA:[acyl-carrier-protein] transferase, EC 2.3.1.0
   2-Methylbutyryl-CoA + ACP => CoA + H+ + 2-methylbutyryl-ACP  (cytosol)

211. 4-methyl-3-oxo-hexanoyl-ACP:malonyl-[acyl-carrier-protein] C-acyltransferase (decarboxylating), EC 2.3.1.0
   Malonyl-acyl-carrierprotein- + 2-methylbutyryl-ACP => CO2 + ACP + 4-methyl-3-oxo-hexanoyl-ACP  (cytosol)

212. Fatty acid biosynthesis (n-C18:0)
   8 H2O + 16 NADP + 7 CO2 + 7 ACP + Octadecanoyl-ACP => 16 NADPH + 15 H+ + Acetoacetyl-ACP + 7 Malonyl-acyl-carrierprotein-  (cytosol)

213. 6-methyl-octanoyl-ACP:malonyl-[acyl-carrier-protein] C-acyltransferase (decarboxylating), EC 2.3.1.0
   Malonyl-acyl-carrierprotein- + 6-methyl-octanoyl-ACP => CO2 + ACP + 8-methyl-3-oxo-decanoyl-ACP  (cytosol)

214. 8-methyl-3-oxo-decanoyl-ACP:NADP+ oxidoreductase, EC 1.1.1.0
   NADPH + H+ + 8-methyl-3-oxo-decanoyl-ACP => NADP + 8-methyl-3-hydroxy-decanoyl-ACP  (cytosol)

215. 8-methyl-3-hydroxy-decanoyl-ACP hydro-lyase, EC 4.2.1.0
   8-methyl-3-hydroxy-decanoyl-ACP => H2O + 8-methyl-trans-dec-2-enoyl-ACP  (cytosol)

216. 8-methyl-trans-dec-2-enoyl-ACP:NADP+ oxidoreductase (A-specific), EC 1.3.1.0
   NADPH + H+ + 8-methyl-trans-dec-2-enoyl-ACP => NADP + 8-methyl-decanoyl-ACP  (cytosol)

217. 8-methyl-decanoyl-ACP:malonyl-[acyl-carrier-protein] C-acyltransferase (decarboxylating), EC 2.3.1.0
   Malonyl-acyl-carrierprotein- + 8-methyl-decanoyl-ACP => CO2 + ACP + 10-methyl-3-oxo-dodecanoyl-ACP  (cytosol)

218. 10-methyl-3-oxo-dodecanoyl-ACP:NADP+ oxidoreductase, EC 1.1.1.0
   NADPH + H+ + 10-methyl-3-oxo-dodecanoyl-ACP => NADP + 10-methyl-3-hydroxy-dodecanoyl-ACP  (cytosol)

219. 10-methyl-3-hydroxy-dodecanoyl-ACP hydro-lyase, EC 4.2.1.0
   10-methyl-3-hydroxy-dodecanoyl-ACP => H2O + 10-methyl-trans-dodec-2-enoyl-ACP  (cytosol)

220. 10-methyl-trans-dodec-2-enoyl-ACP:NADP+ oxidoreductase (A-specific), EC 1.3.1.0
   NADPH + H+ + 10-methyl-trans-dodec-2-enoyl-ACP => NADP + 10-methyl-dodecanoyl-ACP  (cytosol)

221. 10-methyl-dodecanoyl-ACP:malonyl-[acyl-carrier-protein] C-acyltransferase (decarboxylating), EC 2.3.1.0
   Malonyl-acyl-carrierprotein- + 10-methyl-dodecanoyl-ACP => CO2 + ACP + 12-methyl-3-oxo-tetra-decanoyl-ACP  (cytosol)

222. 12-methyl-3-oxo-tetra-decanoyl-ACP:NADP+ oxidoreductase, EC 1.1.1.0
   NADPH + H+ + 12-methyl-3-oxo-tetra-decanoyl-ACP => NADP + 12-methyl-3-hydroxy-tetra-decanoyl-ACP  (cytosol)

223. 12-methyl-3-hydroxy-tetra-decanoyl-ACP hydro-lyase, EC 4.2.1.0
   12-methyl-3-hydroxy-tetra-decanoyl-ACP => H2O + 12-methyl-trans-tetra-dec-2-enoyl-ACP  (cytosol)

224. 12-methyl-trans-tetra-dec-2-enoyl-ACP:NAD+ oxidoreductase (A-specific), EC 1.3.1.0
   NADH + H+ + 12-methyl-trans-tetra-dec-2-enoyl-ACP => NAD + 12-methyl-tetra-decanoyl-ACP  (cytosol)

225. 12-methyl-tetra-decanoyl-ACP:malonyl-[acyl-carrier-protein] C-acyltransferase (decarboxylating), EC 2.3.1.0
   Malonyl-acyl-carrierprotein- + 12-methyl-tetra-decanoyl-ACP => CO2 + ACP + 14-methyl-3-oxo-hexa-decanoyl-ACP  (cytosol)

226. 14-methyl-3-oxo-hexa-decanoyl-ACP:NADP+ oxidoreductase, EC 1.1.1.0
   NADPH + H+ + 14-methyl-3-oxo-hexa-decanoyl-ACP => NADP + 14-methyl-3-hydroxy-hexa-decanoyl-ACP  (cytosol)

227. 14-methyl-3-hydroxy-hexa-decanoyl-ACP hydro-lyase, EC 4.2.1.0
   14-methyl-3-hydroxy-hexa-decanoyl-ACP => H2O + 14-methyl-trans-hexa-dec-2-enoyl-ACP  (cytosol)

228. 14-methyl-trans-hexa-dec-2-enoyl-ACP:NADP+ oxidoreductase (A-specific), EC 1.3.1.0
   NADPH + H+ + 14-methyl-trans-hexa-dec-2-enoyl-ACP => NADP + 14-methyl-hexa-decanoyl-ACP  (cytosol)

229. 14-methyl-hexa-decanoyl-ACP:[acyl-carrier-protein] transferase, EC 2.3.1.0
   CoA + 2 H+ + 14-methyl-hexa-decanoyl-ACP => fa12coa + ACP  (cytosol)

230. 11-methyl-dodecanoyl-ACP:malonyl-[acyl-carrier-protein] C-acyltransferase (decarboxylating), EC 2.3.1.0
   Malonyl-acyl-carrierprotein- + 11-methyl-dodecanoyl-ACP => CO2 + ACP + 13-methyl-3-oxo-tetra-decanoyl-ACP  (cytosol)

231. 13-methyl-3-oxo-tetra-decanoyl-ACP:NADP+ oxidoreductase, EC 1.1.1.0
   NADPH + H+ + 13-methyl-3-oxo-tetra-decanoyl-ACP => NADP + 13-methyl-3-hydroxy-tetra-decanoyl-ACP  (cytosol)

232. 13-methyl-3-hydroxy-tetra-decanoyl-ACP hydro-lyase, EC 4.2.1.0
   13-methyl-3-hydroxy-tetra-decanoyl-ACP => H2O + 13-methyl-trans-tetra-dec-2-enoyl-ACP  (cytosol)

233. 13-methyl-trans-tetra-dec-2-enoyl-ACP:NAD+ oxidoreductase (A-specific), EC 1.3.1.0
   NADH + H+ + 13-methyl-trans-tetra-dec-2-enoyl-ACP => NAD + 13-methyl-tetra-decanoyl-ACP  (cytosol)

234. 13-methyl-tetra-decanoyl-ACP:malonyl-[acyl-carrier-protein] C-acyltransferase (decarboxylating), EC 2.3.1.0
   Malonyl-acyl-carrierprotein- + 13-methyl-tetra-decanoyl-ACP => CO2 + ACP + 15-methyl-3-oxo-hexa-decanoyl-ACP  (cytosol)

235. 15-methyl-3-oxo-hexa-decanoyl-ACP:NADP+ oxidoreductase, EC 1.1.1.0
   NADPH + H+ + 15-methyl-3-oxo-hexa-decanoyl-ACP => NADP + 15-methyl-3-hydroxy-hexa-decanoyl-ACP  (cytosol)

236. 15-methyl-3-hydroxy-hexa-decanoyl-ACP hydro-lyase, EC 4.2.1.0
   15-methyl-3-hydroxy-hexa-decanoyl-ACP => H2O + 15-methyl-trans-hexa-dec-2-enoyl-ACP  (cytosol)

237. 15-methyl-trans-hexa-dec-2-enoyl-ACP:NADP+ oxidoreductase (A-specific), EC 1.3.1.0
   NADPH + H+ + 15-methyl-trans-hexa-dec-2-enoyl-ACP => NADP + 15-methyl-hexa-decanoyl-ACP  (cytosol)

238. 15-methyl-hexa-decanoyl-ACP:[acyl-carrier-protein] transferase, EC 2.3.1.0
   CoA + 2 H+ + 15-methyl-hexa-decanoyl-ACP => fa11coa + ACP  (cytosol)

239. 5-methyl-hexanoyl-ACP:malonyl-[acyl-carrier-protein] C-acyltransferase (decarboxylating), EC 2.3.1.0
   Malonyl-acyl-carrierprotein- + 5-methyl-hexanoyl-ACP => CO2 + ACP + 7-methyl-3-oxo-octanoyl-ACP  (cytosol)

240. 7-methyl-3-oxo-octanoyl-ACP:NADP+ oxidoreductase, EC 1.1.1.0
   NADPH + H+ + 7-methyl-3-oxo-octanoyl-ACP => NADP + 7-methyl-3-hydroxy-octanoyl-ACP  (cytosol)

241. 7-methyl-3-hydroxy-octanoyl-ACP hydro-lyase, EC 4.2.1.0
   7-methyl-3-hydroxy-octanoyl-ACP => H2O + 7-methyl-trans-oct-2-enoyl-ACP  (cytosol)

242. 7-methyl-trans-oct-2-enoyl-ACP:NAD+ oxidoreductase (A-specific), EC 1.3.1.0
   NADH + H+ + 7-methyl-trans-oct-2-enoyl-ACP => NAD + 7-methyl-octanoyl-ACP  (cytosol)

243. 7-methyl-octanoyl-ACP:malonyl-[acyl-carrier-protein] C-acyltransferase (decarboxylating), EC 2.3.1.0
   Malonyl-acyl-carrierprotein- + 7-methyl-octanoyl-ACP => CO2 + ACP + 9-methyl-3-oxo-decanoyl-ACP  (cytosol)

244. 9-methyl-3-oxo-decanoyl-ACP:NADP+ oxidoreductase, EC 1.1.1.0
   NADPH + H+ + 9-methyl-3-oxo-decanoyl-ACP => NADP + 9-methyl-3-hydroxy-decanoyl-ACP  (cytosol)

245. 9-methyl-3-hydroxy-decanoyl-ACP hydro-lyase, EC 4.2.1.0
   9-methyl-3-hydroxy-decanoyl-ACP => H2O + 9-methyl-trans-dec-2-enoyl-ACP  (cytosol)

246. 9-methyl-trans-dec-2-enoyl-ACP:NADP+ oxidoreductase (A-specific), EC 1.3.1.0
   NADPH + H+ + 9-methyl-trans-dec-2-enoyl-ACP => NADP + 9-methyl-decanoyl-ACP  (cytosol)

247. 9-methyl-decanoyl-ACP:malonyl-[acyl-carrier-protein] C-acyltransferase (decarboxylating), EC 2.3.1.0
   Malonyl-acyl-carrierprotein- + 9-methyl-decanoyl-ACP => CO2 + ACP + 11-methyl-3-oxo-dodecanoyl-ACP  (cytosol)

248. 11-methyl-3-oxo-dodecanoyl-ACP:NADP+ oxidoreductase, EC 1.1.1.0
   NADPH + H+ + 11-methyl-3-oxo-dodecanoyl-ACP => NADP + 11-methyl-3-hydroxy-dodecanoyl-ACP  (cytosol)

249. 11-methyl-3-hydroxy-dodecanoyl-ACP hydro-lyase, EC 4.2.1.0
   11-methyl-3-hydroxy-dodecanoyl-ACP => H2O + 11-methyl-trans-dodec-2-enoyl-ACP  (cytosol)

250. 11-methyl-trans-dodec-2-enoyl-ACP:NADP+ oxidoreductase (A-specific), EC 1.3.1.0
   NADPH + H+ + 11-methyl-trans-dodec-2-enoyl-ACP => NADP + 11-methyl-dodecanoyl-ACP  (cytosol)

251. 4-methyl-hexanoyl-ACP:malonyl-[acyl-carrier-protein] C-acyltransferase (decarboxylating), EC 2.3.1.0
   Malonyl-acyl-carrierprotein- + 4-methyl-hexanoyl-ACP => CO2 + ACP + 6-methyl-3-oxo-octanoyl-ACP  (cytosol)

252. 6-methyl-3-oxo-octanoyl-ACP:NADP+ oxidoreductase, EC 1.1.1.0
   NADPH + H+ + 6-methyl-3-oxo-octanoyl-ACP => NADP + 6-methyl-3-hydroxy-octanoyl-ACP  (cytosol)

253. 6-methyl-3-hydroxy-octanoyl-ACP hydro-lyase, EC 4.2.1.0
   6-methyl-3-hydroxy-octanoyl-ACP => H2O + 6-methyl-trans-oct-2-enoyl-ACP  (cytosol)

254. 6-methyl-trans-oct-2-enoyl-ACP:NADP+ oxidoreductase (A-specific), EC 1.3.1.0
   NADPH + H+ + 6-methyl-trans-oct-2-enoyl-ACP => NADP + 6-methyl-octanoyl-ACP  (cytosol)

255. 4-methyl-3-oxo-hexanoyl-ACP:NADP+ oxidoreductase, EC 1.1.1.0
   NADPH + H+ + 4-methyl-3-oxo-hexanoyl-ACP => NADP + 4-methyl-3-hydroxy-hexanoyl-ACP  (cytosol)

256. 4-methyl-3-hydroxy-hexanoyl-ACP hydro-lyase, EC 4.2.1.0
   4-methyl-3-hydroxy-hexanoyl-ACP => H2O + 4-methyl-trans-hex-2-enoyl-ACP  (cytosol)

257. 4-methyl-trans-hex-2-enoyl-ACP:NAD+ oxidoreductase (A-specific), EC 1.3.1.0
   NADH + H+ + 4-methyl-trans-hex-2-enoyl-ACP => NAD + 4-methyl-hexanoyl-ACP  (cytosol)

258. 5-methyl-3-oxo-hexanoyl-ACP:NADP+ oxidoreductase, EC 1.1.1.0
   NADPH + H+ + 5-methyl-3-oxo-hexanoyl-ACP => NADP + 5-methyl-3-hydroxy-hexanoyl-ACP  (cytosol)

259. 5-methyl-3-hydroxy-hexanoyl-ACP hydro-lyase, EC 4.2.1.0
   5-methyl-3-hydroxy-hexanoyl-ACP => H2O + 5-methyl-trans-hex-2-enoyl-ACP  (cytosol)

260. 5-methyl-trans-hex-2-enoyl-ACP:NADP+ oxidoreductase (A-specific), EC 1.3.1.0
   NADPH + H+ + 5-methyl-trans-hex-2-enoyl-ACP => NADP + 5-methyl-hexanoyl-ACP  (cytosol)